One subsystem of Path2Models BMID000000142090, a genome-scale metabolic model of Ralstonia solanacearum (strain Po82): 10 reactions and 15 genes.
The model assigns no subsystems; reactions are grouped by the KEGG pathway of their KEGG reaction, so a group may be only a fragment of its pathway. Arrows are two-way because the pipeline did not curate directions.

1. R07765, EC 1.3.1.93
   H(+) + NADH(2-) + (2E)-Octadecenoyl-[acp] ⇌ Octadecanoyl-[acyl-carrier protein] + NAD(+)  (intracellular)
   Genes: RSPO_c02199 or RSPO_m01227

2. Acyl-[acyl-carrier-protein],hydrogen-donor:oxygen oxidoreductase, EC 1.14.19.2
   Oleoyl-[acyl-carrier protein] + 2 H2O + an oxidized electron acceptor ⇌ Octadecanoyl-[acyl-carrier protein] + AH2 + dioxygen  (intracellular)
   Genes: RSPO_c00996

3. steroyl-CoA,hydrogen-donor:oxygen oxidoreductase, EC 1.14.19.1
   2 H(+) + 2 ferrocytochrome b5 + stearoyl-CoA(4-) + dioxygen ⇌ 2 ferricytochrome b5 + 2 H2O + oleoyl-CoA(4-)  (intracellular)
   Genes: RSPO_c00996

4. Oleoyl-CoA hydrolase, EC 3.1.2.-, 3.1.2.2, 3.1.2.20
   H2O + oleoyl-CoA(4-) ⇌ H(+) + CoA + oleate  (intracellular)
   Genes: RSPO_c01754

5. R07764, EC 4.2.1.134
   H2O + (2E)-Octadecenoyl-[acp] ⇌ 3-Hydroxyoctadecanoyl-[acp]  (intracellular)
   Genes: RSPO_c01937

6. R07763, EC 1.1.1.100
   H(+) + 3-Oxostearoyl-[acp] + NADPH ⇌ 3-Hydroxyoctadecanoyl-[acp] + NADP(+)  (intracellular)
   Genes: RSPO_c01247 or RSPO_c02314 or RSPO_c02850 or RSPO_c02963 or RSPO_m01519

7. R07759, EC 1.1.1.-, 1.1.1.211, 1.1.1.330
   H(+) + 3-oxooctadecanoyl-CoA(4-) + NADPH ⇌ 3-hydroxyoctadecanoyl-CoA(4-) + NADP(+)  (intracellular)
   Genes: RSPO_c01247 or RSPO_c02314 or RSPO_c02850 or RSPO_c02963 or RSPO_m01519

8. R07762, EC 2.3.1.179, 2.3.1.199, 2.3.1.41
   CO(2) + 3-Oxostearoyl-[acp] + holo-[acyl-carrier protein] ⇌ carboxyacetyl-[acyl-carrier protein] + palmitoyl-[acyl-carrier protein]  (intracellular)
   Genes: RSPO_c02312 or RSPO_c02971

9. Stearoyl-CoA hydrolase, EC 3.1.2.2, 3.1.2.20
   H2O + stearoyl-CoA(4-) ⇌ H(+) + CoA + stearate  (intracellular)
   Genes: RSPO_c01754

10. Palmitoyl-CoA hydrolase, EC 3.1.2.2, 3.1.2.22
   H2O + palmitoyl-CoA ⇌ H(+) + palmitate + CoA  (intracellular)
   Genes: RSPO_c01754 or RSPO_c00651 or RSPO_c02852 or RSPO_c03295

Genes: RSPO_c02199, RSPO_m01227, RSPO_c01937, RSPO_c02312, RSPO_c02971, RSPO_c01247, RSPO_c02314, RSPO_c02850, RSPO_c02963, RSPO_m01519, RSPO_c01754, RSPO_c00651, RSPO_c02852, RSPO_c03295, RSPO_c00996

Subsystem: Biosynthesis of unsaturated fatty acids